Porphyrin and chlorophyll metabolism in Flavobacterium columnare ATCC 49512
Subsystem of KBase model GCF_000240075.2, a genome-scale metabolic model of Flavobacterium columnare ATCC 49512. It holds 37 reactions and 23 genes.
The model file names no subsystems; reactions are grouped by the subsystem or pathway that their identifiers have in BiGG, VMH, KEGG or MetaCyc, so a group may be only a fragment of its pathway.

reaction | equation | compartment | EC | gene rule | PMID
rxn03384_c0: Uroporphyrinogen I carboxy-lyase | 4 H+ + UroporphyrinogenI <-> 4 CO2 + CoproporphyrinogenI | cytosol | 4.1.1.37 | FCOL_RS09710 | -
rxn00029_c0: 5-aminolevulinate hydro-lyase (adding 5-aminolevulinate and cyclizing; porphobilinogen-forming) | 2 5-Aminolevulinate -> 2 H2O + H+ + Porphobilinogen | cytosol | 4.2.1.24 | FCOL_RS09690 | -
rxn00060_c0: porphobilinogen:(4-[2-carboxyethyl]-3-[carboxymethyl]pyrrol-2-yl)methyltransferase (hydrolysing) | H2O + 4 Porphobilinogen -> 4 NH3 + Hydroxymethylbilane | cytosol | 2.5.1.61, 4.3.1.8 | FCOL_RS09720 | -
rxn02264_c0: Hydroxymethylbilane hydro-lyase(cyclizing) | Hydroxymethylbilane -> H2O + UroporphyrinogenIII | cytosol | 4.2.1.75 | - | -
rxn02288_c0: Uroporphyrinogen-III carboxy-lyase | 4 H+ + UroporphyrinogenIII <-> 4 CO2 + CoproporphyrinogenIII | cytosol | 4.1.1.37 | FCOL_RS09710 | -
rxn04704_c0: coproporphyrinogen-III:S-adenosyl-L-methionine oxidoreductase(decarboxylating) | 2 S-Adenosyl-L-methionine + CoproporphyrinogenIII <-> 2 CO2 + 2 L-Methionine + ProtoporphyrinogenIX + 2 5'-Deoxyadenosine | cytosol | 1.3.98.3, 1.3.99.22 | FCOL_RS01245 | -
rxn02303_c0: Coproporphyrinogen:oxygen oxidoreductase(decarboxylating) | O2 + 2 H+ + CoproporphyrinogenIII <-> 2 H2O + 2 CO2 + ProtoporphyrinogenIX | cytosol | 1.3.3.3 | FCOL_RS09700 | -
rxn02304_c0: Protoporphyrinogen-IX:oxygen oxidoreductase | 3 O2 + 2 ProtoporphyrinogenIX -> 6 H2O + 2 Protoporphyrin | cytosol | 1.3.3.4 | - | -
rxn00224_c0: protoheme ferro-lyase (protoporphyrin-forming) | Protoporphyrin + Fe2+ <-> Heme + 2 H+ | cytosol | 4.99.1.1 | FCOL_RS09735 | -
rxn08707_c0: protoheme IX farnesyltransferase | H2O + Heme + Farnesyldiphosphate <-> PPi + H+ + hemeO | cytosol | 2.5.1.- | FCOL_RS04765 | -
rxn02287_c0: S-Adenosyl-L-methionine:uroporphyrin-III C-methyltransferase | 2 S-Adenosyl-L-methionine + UroporphyrinogenIII -> 2 S-Adenosyl-homocysteine + H+ + Precorrin 2 | cytosol | 2.1.1.107 | - | -
rxn04048_c0: cobalt-precorrin-4 methyltransferase | S-Adenosyl-L-methionine + Cobalt-precorrin 4 <-> S-Adenosyl-homocysteine + H+ + Cobalt-precorrin 5 | cytosol | 2.1.1.133 | FCOL_RS02540 | -
rxn02775_c0: S-Adenosyl-L-methionine:precorrin-4 C20-methyltransferase | S-Adenosyl-L-methionine + Precorrin 2 <-> S-Adenosyl-homocysteine + H+ + Precorrin 3A | cytosol | 2.1.1.130 | FCOL_RS02560 | -
rxn03514_c0: S-adenosyl-L-methionine:precorrin-4 C11 methyltransferase | S-Adenosyl-L-methionine + Precorrin 4 <-> S-Adenosyl-homocysteine + H+ + Precorrin 5 | cytosol | 2.1.1.133 | FCOL_RS02540 | -
rxn03513_c0: S-Adenosyl-L-methionine:precorrin-3B C17-methyltransferase | S-Adenosyl-L-methionine + Precorrin 3B <-> S-Adenosyl-homocysteine + 2 H+ + Precorrin 4 | cytosol | 2.1.1.131 | FCOL_RS02555 | -
rxn04047_c0: precorrin-3B C17-methyltransferase | S-Adenosyl-L-methionine + Cobalt-precorrin 3 <-> S-Adenosyl-homocysteine + Cobalt-precorrin 4 | cytosol | 2.1.1.131 | FCOL_RS02555 | -
rxn02774_c0: S-Adenosyl-L-methionine:uroporphyrin-III C-methyltransferase | NAD + Precorrin 2 -> NADH + 2 H+ + Sirohydrochlorin | cytosol | 1.3.1.76 | - | -
rxn04045_c0: sirohydrochlorin cobalt-lyase | Co2+ + Sirohydrochlorin <-> 2 H+ + Cobalt-precorrin 2 | cytosol | 4.99.1.3 | FCOL_RS02565 | -
rxn02056_c0: S-Adenosyl-L-methionine:uroporphyrin-III C-methyltransferase | Sirohydrochlorin + Fe2+ -> 2 H+ + Siroheme | cytosol | 4.99.1.4 | - | -
rxn04385_c0: L-threonine-O-3-phosphate carboxy-lyase | H+ + L-Threonine phosphate -> CO2 + (R)-1-Aminopropan-2-yl phosphate | cytosol | 4.1.1.81 | FCOL_RS02595 | -
rxn04384_c0: adenosylcobyric acid:(R)-1-aminopropan-2-yl phosphate ligase | ATP + (R)-1-Aminopropan-2-yl phosphate + Adenosylcobyric acid <-> ADP + Phosphate + H+ + Adenosyl cobinamide phosphate | cytosol | 6.3.1.10 | FCOL_RS02590 | -
rxn03536_c0: Adenosyl cobinamide kinase | ATP + Adenosyl cobinamide <-> ADP + H+ + Adenosyl cobinamide phosphate | cytosol | 2.7.1.156 | FCOL_RS05235 | -
rxn03537_c0: Adenosyl cobinamide phosphate guanyltransferase | GTP + Adenosyl cobinamide phosphate <-> PPi + H+ + Adenosylcobinamide-GDP | cytosol | 2.7.7.62 | FCOL_RS05235 | -
rxn03538_c0: Adenosylcobalamin 5'-phosphate synthase | alpha-Ribazole + Adenosylcobinamide-GDP <-> H+ + GMP + Calomide | cytosol | 2.7.8.26 | FCOL_RS05220 | -
rxn04413_c0: rxn04413 | GTP + Adenosyl cobinamide <-> GDP + H+ + Adenosyl cobinamide phosphate | cytosol | 2.7.1.156 | FCOL_RS05235 | -
rxn01629_c0: (S)-4-Amino-5-oxopentanoate 4,5-aminomutase | 5-Aminolevulinate <-> L-Glutamate1-semialdehyde | cytosol | 5.4.3.8 | FCOL_RS10955 | -
rxn06591_c0: L-glutamate-semialdehyde: NADP+ oxidoreductase(L-glutamyl-tRNA(Glu)-forming) | NADPH + H+ + L-Glutamyl-tRNA-Glu <-> NADP + L-Glutamate1-semialdehyde + tRNA-Glu | cytosol | 1.2.1.70 | FCOL_RS09725 | -
rxn06937_c0: L-Glutamate:tRNA(Glu) ligase (AMP-forming) | ATP + L-Glutamate + tRNA-Glu -> PPi + AMP + H+ + L-Glutamyl-tRNA-Glu | cytosol | 6.1.1.17, 6.1.1.24 | FCOL_RS09080 | -
rxn03540_c0: adenosylcobyric acid synthase (glutamine-hydrolysing) | 4 H2O + 4 ATP + 4 L-Glutamine + Adenosyl cobyrinate diamide <-> 4 ADP + 4 Phosphate + 4 L-Glutamate + 4 H+ + Adenosylcobyric acid | cytosol | 6.3.5.10 | FCOL_RS02600 | -
rxn05054_c0: adenosylcobyric acid:(R)-1-aminopropan-2-ol ligase (ADP-forming) | ATP + 1-Aminopropan-2-ol + Adenosylcobyric acid <-> ADP + Phosphate + H+ + Adenosyl cobinamide | cytosol | 6.3.1.10 | FCOL_RS02590 | -
rxn04052_c0: precorrin-8X methylmutase | 2 H+ + Cobalt-precorrin 8 <-> Cobyrinate | cytosol | 5.4.1.2, 5.4.99.60 | FCOL_RS02555 | -
rxn11650_c0: cob(II)yrinic acid-a,c-diamide:FMN oxidoreductase | FMNH2 + 2 Cob(II)yrinate diamide <-> FMN + 3 H+ + 2 Cob(I)yrinate diamide | cytosol | 1.16.8.1 | FCOL_RS02550 | -
rxn00056_c0: Fe(II):oxygen oxidoreductase | O2 + 4 H+ + 4 Fe2+ <-> 2 H2O + 4 fe3 | cytosol | 1.16.3.1 | FCOL_RS00770 | -
rxn02897_c0: Nicotinate-nucleotide:dimethylbenzimidazole phospho-D-ribosyltransferase | Nicotinate ribonucleotide + Dimethylbenzimidazole <-> H+ + Niacin + alpha-Ribazole 5'-phosphate | cytosol | 2.4.2.21 | FCOL_RS05225 | -
rxn03150_c0: alpha-ribazole 5-phosphate phosphatase | H2O + alpha-Ribazole 5'-phosphate -> Phosphate + alpha-Ribazole | cytosol | 3.1.3.73 | FCOL_RS05215 | -
rxn03512_c0: Precorrin 8X 11,12-methylmutase | 3 H+ + Precorrin 8 <-> Hydrogenobyrinate | cytosol | 5.4.1.2, 5.4.99.61 | FCOL_RS02555 | -
rxn05029_c0: ATP:cobinamide Cobeta-adenosyltransferase | ATP + H+ + Cobinamide -> Triphosphate + Adenosyl cobinamide | cytosol | 2.5.1.17 | - | -